One subsystem of AGORA 1.03 Fusobacterium ulcerans ATCC 49185, a genome-scale metabolic model of Fusobacterium ulcerans ATCC 49185: 18 reactions and 25 genes.

reaction | equation | compartment | EC | gene rule | PMID
aspartate kinase, irreversible | L-aspartate(1-) + ATP → 4-Phospho-L-aspartate + ADP | cytosol | - | 469617.3.peg.2180 or 469617.3.peg.2238 or 469617.3.peg.575 | -
aspartate-semialdehyde dehydrogenase | L-Aspartate 4-semialdehyde + NADP+ + phosphate ⇌ 4-Phospho-L-aspartate + H+ + NADPH | cytosol | 1.2.1.11 | 469617.3.peg.2179 or 469617.3.peg.576 | -
Choline sulfate sulfohydrolase | Choline sulfate + H2O → Choline + H+ + sulfate | cytosol | 3.1.6.6 | 469617.3.peg.2239 or 469617.3.peg.3034 or 469617.3.peg.992 | -
homoserine dehydrogenase (NADH) | L-homoserine + NAD+ ⇌ L-Aspartate 4-semialdehyde + H+ + NADH | cytosol | - | 469617.3.peg.2181 | -
homoserine dehydrogenase (NADPH) | L-homoserine + NADP+ ⇌ L-Aspartate 4-semialdehyde + H+ + NADPH | cytosol | 1.1.1.3 | 469617.3.peg.2181 | -
homoserine kinase | ATP + L-homoserine → ADP + H+ + O-phosphonato-L-homoserine(2-) | cytosol | 2.7.1.39 | 469617.3.peg.2183 or 469617.3.peg.2675 or 469617.3.peg.2790 | -
Threonine Synthase | H2O + O-phosphonato-L-homoserine(2-) → phosphate + L-threonine | cytosol | 4.2.3.1 | 469617.3.peg.1158 or 469617.3.peg.2182 | -
Threonine aldolase | L-threonine → acetaldehyde + Glycine | cytosol | - | 469617.3.peg.772 | -
Glycine Hydroxymethyltransferase, Reversible | L-serine + 5,6,7,8-Tetrahydrofolate ⇌ Glycine + H2O + 5,10-Methylenetetrahydrofolate | cytosol | 2.1.2.1 | 469617.3.peg.1685 | -
L-threonine dehydrogenase | NAD+ + L-threonine → L-2-amino-3-oxobutanoic acid + H+ + NADH | cytosol | 1.1.1.103 | - | -
L-2-amino-3-oxobutanoate decarboxylation (spontaneous) | L-2-amino-3-oxobutanoic acid + H+ → ammonioacetone + CO2 | cytosol | 1.1.1.381 | - | -
aminopropanol dehydrogenase | ammonioacetone + H+ + NADH → 1-Aminopropan-2-ol + NAD+ | cytosol | - | - | -
L-Threonine Deaminase | L-threonine → 2-Oxobutanoate + Ammonium | cytosol | 4.3.1.19 | 469617.3.peg.1534 or 469617.3.peg.1991 | -
3-Phospho-D-glycerateNAD+ 2-oxidoreductase | 3-Phospho-D-glycerate + NAD+ ⇌ 3-phosphonatooxypyruvate(3-) + H+ + NADH | cytosol | - | 469617.3.peg.1445 or 469617.3.peg.1467 or 469617.3.peg.1468 or 469617.3.peg.931 | -
Phosphoserine Transaminase | 3-phosphonatooxypyruvate(3-) + L-glutamate(1-) → 2-Oxoglutarate + O-Phospho-L-serine | cytosol | 2.6.1.52 | - | -
Phosphoserine Phosphatase (L-Serine) | H2O + O-Phospho-L-serine → phosphate + L-serine | cytosol | 3.1.3.3 | 469617.3.peg.290 | -
serine-pyruvate aminotransferase | pyruvate + L-serine ⇌ L-alanine + 3-hydroxypyruvate | cytosol | 2.6.1.51 | 469617.3.peg.288 | -
d_Serine deaminase | D-serine → Ammonium + pyruvate | cytosol | 4.3.1.18 | 469617.3.peg.1551 | -

Genes: 469617.3.peg.2179, 469617.3.peg.576, 469617.3.peg.2180, 469617.3.peg.2238, 469617.3.peg.575, 469617.3.peg.2239, 469617.3.peg.3034, 469617.3.peg.992, 469617.3.peg.1685, 469617.3.peg.2181, 469617.3.peg.2183, 469617.3.peg.2675, 469617.3.peg.2790, 469617.3.peg.1445, 469617.3.peg.1467, 469617.3.peg.1468, 469617.3.peg.931, 469617.3.peg.290, 469617.3.peg.1551, 469617.3.peg.288, 469617.3.peg.772, 469617.3.peg.1534, 469617.3.peg.1991, 469617.3.peg.1158, 469617.3.peg.2182

Subsystem: Glycine, serine, alanine, and threonine metabolism